Phenylpropanoid biosynthesis in Escherichia coli DEC14A
Subsystem of AGORA2 Escherichia coli DEC14A, a genome-scale metabolic model of Escherichia coli DEC14A, version 2.01. It holds 4 reactions and 2 genes.

1. Coniferyl aldehyde:NADP oxidoreductase
   Coniferaldehyde + H2O + NADP+ <=> Ferulate + 2 H+ + NADPH  (cytosol)
   Genes: BE34_RS16305 or WP_000173200.1

2. Coniferyl aldehyde:NAD oxidoreductase
   Coniferaldehyde + H2O + NAD+ <=> Ferulate + 2 H+ + NADH  (cytosol)
   Genes: WP_000173200.1 or BE34_RS16305

3. sinapoyl aldehyde:NADP oxidoreductase
   H2O + NADP+ + Sinapaldehyde <=> 2 H+ + NADPH + Sinapate  (cytosol)
   Genes: WP_000173200.1 or BE34_RS16305

4. sinapoyl aldehyde:NAD oxidoreductase
   H2O + NAD+ + Sinapaldehyde <=> 2 H+ + NADH + Sinapate  (cytosol)
   Genes: BE34_RS16305 or WP_000173200.1

Genes: BE34_RS16305, WP_000173200.1